Sulfur metabolism in Salmonella enterica subsp enterica serovar Enteritidis str CDC 2010K 1811
Subsystem of AGORA2 Salmonella enterica subsp enterica serovar Enteritidis str CDC 2010K 1811, a genome-scale metabolic model of Salmonella enterica subsp enterica serovar Enteritidis str CDC 2010K 1811, version 2.01. It holds 6 reactions and 8 genes.

1. Adenosine phosphosulfate reductase (Menaquinol), EC 1.8.4.8
   Menaquinol 8 + Phosphoadenosine phosphosulfate => 2 H+ + Menaquinone 8 + adenosine 3,5-bismonophosphate(4-) + Sulfite  (cytosol)
   Genes: 886722.3.1908_12.peg

2. sulfite reductase (NADPH2), EC 1.8.1.2
   5 H+ + 3 NADPH + Sulfite => 3 H2O + Hydrogen sulfide + 3 NADP+  (cytosol)
   Genes: 886722.3.1906_15.peg or 886722.3.1907_14.peg

3. Thiosulfate Sulfurtransferase, EC 2.8.1.1
   hydrogen cyanide + thiosulfate(2-) <=> H+ + Sulfite + thiocyanate  (cytosol)
   Genes: SEEE1811_RS38765

4. Sulfate adenyltransferase, EC 2.7.7.4
   ATP + GTP + H2O + sulfate => 5-adenylyl sulfate(2-) + GDP + phosphate + Diphosphate  (cytosol)
   Genes: SEEE1811_RS33255 and SEEE1811_RS33250

5. AMP,sulfite:thioredoxin-disulfide oxidoreductase(adenosine-5-phosphosulfate-forming), EC 1.8.4.10
   H2O + Phosphoadenosine phosphosulfate + Reduced thioredoxin => AMP + 2 H+ + phosphate + Sulfite + Oxidized thioredoxin  (cytosol)
   Genes: SEEE1811_RS33195 and unknown gene

6. Thioredoxin reductase (EC 1.8.1.9)
   H+ + NADPH + Oxidized thioredoxin <=> NADP+ + Reduced thioredoxin  (cytosol)
   Genes: SEEE1811_RS35055

Genes: 886722.3.1908_12.peg, SEEE1811_RS33195, SEEE1811_RS33255, SEEE1811_RS33250, 886722.3.1906_15.peg, 886722.3.1907_14.peg, SEEE1811_RS38765, SEEE1811_RS35055